Cardiolipin Biosynthesis CL(15:0/20:0/i-20:0/21:0) (SMP0222180)

Organism: Homo sapiens
Category: Metabolite Pathway / Metabolic

Description
Cardiolipin (CL) is an important component of the inner mitochondrial membrane where it constitutes about 20% of the total lipid composition. It is essential for the optimal function of numerous enzymes that are involved in mitochondrial energy metabolism (Wikipedia). Cardiolipin biosynthesis occurs mainly in the mitochondria, but there also exists an alternative synthesis route for CDP-diacylglycerol that takes place in the endoplasmic reticulum. This second route may supplement this pathway. All membrane-localized enzymes are coloured dark green in the image. First, dihydroxyacetone phosphate (or glycerone phosphate) from glycolysis is used by the cytosolic enzyme glycerol-3-phosphate dehydrogenase [NAD(+)] to synthesize sn-glycerol 3-phosphate. Second, the mitochondrial outer membrane enzyme glycerol-3-phosphate acyltransferase esterifies an acyl-group to the sn-1 position of sn-glycerol 3-phosphate to form 1-acyl-sn-glycerol 3-phosphate (lysophosphatidic acid or LPA). Third, the enzyme 1-acyl-sn-glycerol-3-phosphate acyltransferase converts LPA into phosphatidic acid (PA or 1,2-diacyl-sn-glycerol 3-phosphate) by esterifying an acyl-group to the sn-2 position of the glycerol backbone. PA is then transferred to the inner mitochondrial membrane to continue cardiolipin synthesis. Fourth, magnesium-dependent phosphatidate cytidylyltransferase catalyzes the conversion of PA into CDP-diacylglycerol. Fifth, CDP-diacylglycerol--glycerol-3-phosphate 3-phosphatidyltransferase synthesizes phosphatidylglycerophosphate (PGP). Sixth, phosphatidylglycerophosphatase and protein-tyrosine phosphatase dephosphorylates PGP to form phosphatidylglycerol (PG). Last, cardiolipin synthase catalyzes the synthesis of cardiolipin by transferring a phosphatidyl group from a second CDP-diacylglycerol to PG. It requires a divalent metal cation cofactor.

Reactions among these elements
1. Dihydroxyacetone phosphate + NADH => Glycerol 3-phosphate + NAD; catalyst: Glycerol-3-phosphate dehydrogenase [NAD(+)], cytoplasmic (GPD1)
2. CDP-DG(15:0/15:0) + Glycerol 3-phosphate => PGP(15:0/15:0) + Cytidine monophosphate; catalyst: CDP-diacylglycerol--glycerol-3-phosphate 3-phosphatidyltransferase, mitochondrial

Proteins
Glycerol-3-phosphate dehydrogenase [NAD(+)], cytoplasmic (GPD1, P21695); 1-Acyl-sn-glycerol-3-phosphate acyltransferase epsilon (AGPAT5, Q9NUQ2); Phosphatidate cytidylyltransferase 2 (CDS2, O95674); CDP-diacylglycerol--glycerol-3-phosphate 3-phosphatidyltransferase, mitochondrial (PGS1, Q32NB8); Phosphatidylglycerophosphatase and protein-tyrosine phosphatase 1 (PTPMT1, Q8WUK0); Cardiolipin synthase (CRLS1, Q9UJA2); Glycerol-3-phosphate acyltransferase

Genes in the diagram
GPAM

Metabolites
CDP-DG(15:0/15:0); Coenzyme A; Cytidine monophosphate; Cytidine triphosphate; Dihydroxyacetone phosphate; Glycerol 3-phosphate; Hydrogen Ion; LysoPA(15:0/0:0); NAD; NADH; Oleoyl-CoA; PA(15:0/15:0); PG(16:0/16:0); PGP(15:0/15:0); Phosphate; Pyrophosphate; Tetradecanoyl-CoA ; Water

References
PMID 16678169, PMID 21173190, PMID 22409430, PMID 16460752, PMID 24549054, PMID 7772607, PMID 14702039, PMID 17974005